AGORA2 Enterococcus faecalis TX0312: Squalene and cholesterol synthesis
Organism: Enterococcus faecalis TX0312
7 reactions and 14 genes.

1. (2E,6E)-farnesyl-diphosphate diphosphate-lyase(alpha-farnesene-forming) (FDPDPL)
   Farnesyl diphosphate <=> alpha-Farnesene + Diphosphate  (cytosol)
   Genes: HMPREF9508_RS13805 or WP_002357582.1

2. Hydroxymethylglutaryl CoA reductase (ir) (HMGCOARxi), EC 1.1.1.88
   2 H+ + Hydroxymethylglutaryl-CoA + 2 NADH => CoA + (R)-mevalonate + 2 NAD+  (cytosol)
   Genes: HMPREF9508_RS0103155
   MetaNetX MNXR14942

3. Mevalonate Kinase (ATP) Cytosol (MEVK1c)
   ATP + (R)-mevalonate => (R)-5-phosphonatomevalonate(3-) + ADP + H+  (cytosol)
   Genes: (HMPREF9508_RS15605 or WP_002355780.1) or (WP_002385993.1 or HMPREF9508_RS12000)
   MetaNetX MNXR3507

4. Phosphomevalonate Kinase, Cytosol (PMEVKc)
   (R)-5-phosphonatomevalonate(3-) + ATP => (R)-5-Diphosphomevalonate + ADP  (cytosol)
   Genes: WP_002355777.1 or HMPREF9508_RS15595
   MetaNetX MNXR69766

5. Diphosphomevalonate Decarboxylase, Cytosol (DPMVDc)
   (R)-5-Diphosphomevalonate + ATP => ADP + CO2 + Isopentenyl diphosphate + phosphate  (cytosol)
   Genes: WP_002355778.1 or HMPREF9508_RS15600
   MetaNetX MNXR68753

6. Isopentenyl-Diphosphate D-Isomerase (IPDDI), EC 5.3.3.2
   Isopentenyl diphosphate <=> Dimethylallyl diphosphate  (cytosol)
   Genes: HMPREF9508_RS15590
   Rhea 23287; KEGG R01123; MetaNetX MNXR100796

7. Hydroxymethylglutaryl CoA synthase (HMGCOAS), EC 2.3.3.10
   CoA + H+ + Hydroxymethylglutaryl-CoA <=> Acetoacetyl-CoA + Acetyl-CoA + H2O  (cytosol)
   Genes: HMPREF9508_RS13140 or WP_002357756.1
   MetaNetX MNXR100660